AGORA2 Staphylococcus aureus M1531: Alanine and aspartate metabolism
Organism: Staphylococcus aureus M1531
8 reactions and 8 genes.

- L-alanine + H2O + NAD+ => H+ + NADH + Ammonium + Pyruvate in the cytosol. L-alanine dehydrogenase (EC 1.4.1.1), encoded by 1158500.3.1206.peg or 1158500.3.1475.peg.
- L-alanine <=> D-alanine in the cytosol. Alanine Racemase (EC 5.1.1.1), encoded by 1158500.3.1817.peg. Rhea 20252; KEGG R00401; MetaNetX MNXR95693.
- 2 D-alanine + ATP => ADP + D-Alanyl-D-alanine + H+ + phosphate in the cytosol. D-alanine--D-alanine ligase (EC 6.3.2.4), no gene assigned. MetaNetX MNXR614.
- N(omega)-(L-Arginino)succinate <=> L-arginine + Fumarate in the cytosol. Argininosuccinate Lyase (EC 4.3.2.1), encoded by 1158500.3.1671_25.peg or 1158500.3.727_26.peg. Rhea 24023; KEGG R01086; MetaNetX MNXR95948.
- L-aspartate + ATP + L-citrulline => AMP + N(omega)-(L-Arginino)succinate + H+ + Diphosphate in the cytosol. Argininosuccinate Synthase (EC 6.3.4.5), encoded by 1158500.3.728_23.peg. Rhea 10935; KEGG R01954; MetaNetX MNXR95949.
- L-aspartate + ATP + L-glutamine + H2O => AMP + L-asparagine + L-glutamate + H+ + Diphosphate in the cytosol. Asparagine Synthase (Glutamine-Hydrolysing) (EC 6.3.5.4), no gene assigned. Rhea 12231; KEGG R00578; MetaNetX MNXR96059.
- L-asparagine + H2O => L-aspartate + Ammonium in the cytosol. L-Asparagine Amidohydrolase / Cyanoamino Acid Metabolism / Nitrogen Metabolism Ec:3.5.1.1 Ec:3.5.1.38, encoded by 1158500.3.1244_15.peg. MetaNetX MNXR81754.
- 2-Oxoglutarate + L-aspartate <=> L-glutamate + Oxaloacetate in the cytosol. Aspartate Transaminase (EC 2.6.1.1), encoded by 1158500.3.1700.peg. Rhea 21827; KEGG R00355; MetaNetX MNXR96079.

Genes: 1158500.3.1206.peg, 1158500.3.1475.peg, 1158500.3.1817.peg, 1158500.3.1671_25.peg, 1158500.3.727_26.peg, 1158500.3.728_23.peg, 1158500.3.1700.peg, 1158500.3.1244_15.peg